Terpenoid backbone biosynthesis in Ehrlichia chaffeensis str. Osceola
Subsystem of 1249654.3 (emmamglass/Bacterial_Pathogens_GENRE_Database), a genome-scale metabolic model of Ehrlichia chaffeensis str. Osceola. It holds 10 reactions and 9 genes.
The model file names no subsystems; reactions are grouped by the subsystem or pathway that their identifiers have in BiGG, VMH, KEGG or MetaCyc, so a group may be only a fragment of its pathway.
Identifiers like ech:ECH_0757 are KEGG genes, often of other species, which seem to stand in for this genome's matching genes.

1. Cdp-Me Kinase (rxn27525_c), EC 2.7.1.148
   4--cytidine5-diphospho-2-C-methyl-D-erythritol + ATP ⇌ 2-phospho-4--cytidine5-diphospho-2-C-methyl-D-erythritol + ADP + H+  (cytosol)
   Genes: ech:ECH_0757

2. 2-C-methyl-D-erythritol 2,4-cyclodiphosphate synthase (rxn28646_c), EC 4.6.1.12
   2-C-methyl-D-erythritol2-4-cyclodiphosphate + CMP → 2-phospho-4--cytidine5-diphospho-2-C-methyl-D-erythritol  (cytosol)
   Genes: ech:ECH_0156

3. (E)-4-hydroxy-3-methylbut-2-en-1-yl-diphosphate:oxidized ferredoxin (rxn32619_c), EC 1.17.7.1
   2 Reducedferredoxin + 2 H+ + 2-C-methyl-D-erythritol2-4-cyclodiphosphate ⇌ 2 Oxidizedferredoxin + H2O + 1-Hydroxy-2-methyl-2-butenyl 4-diphosphate  (cytosol)
   Genes: echj:ECHJAX_0566

4. (E)-4-hydroxy-3-methylbut-2-en-1-yl diphosphate reductase (rxn26481_c), EC 1.17.1.2
   1-Hydroxy-2-methyl-2-butenyl 4-diphosphate + NADH + H+ → H2O + NAD + DMAPP  (cytosol)
   Genes: sth:STH1670 or echs:ECHOSC_0445

5. (2E,6E)-farnesyl diphosphate synthetase (rxn38135_c), EC 2.5.1.1
   Isopentenyldiphosphate + DMAPP → PPi + H+ + Geranyldiphosphate  (cytosol)
   Genes: ech:ECH_0455

6. (2E,6E)-farnesyl diphosphate synthase (rxn38104_c), EC 2.5.1.10
   Geranyldiphosphate + Isopentenyldiphosphate → PPi + H+ + Farnesyldiphosphate  (cytosol)
   Genes: ech:ECH_0455

7. (2E,6E)-Farnesyl-Diphosphate:Isopentenyl-Diphosphate Farnesyltranstransferase (Adding 5 Isopentenyl Units) (rxn09037_c), EC 2.5.1.90
   5 Isopentenyldiphosphate + Farnesyldiphosphate → 5 PPi + 5 H+ + Farnesylfarnesylgeraniol  (cytosol)
   Genes: ech:ECH_0088

8. (E)-4-hydroxy-3-methylbut-2-en-1-yl diphosphate reductase (rxn19956_c), EC 1.17.1.2
   NADPH + H+ + 1-Hydroxy-2-methyl-2-butenyl 4-diphosphate → Isopentenyldiphosphate + H2O + NADP  (cytosol)
   Genes: sth:STH1670 or echs:ECHOSC_0445

9. 1-Deoxy-D-xylulose-5-phosphate isomeroreductase (rxn19646_c), EC 1.1.1.267
   2-C-methyl-D-erythritol4-phosphate + NADP ⇌ NADPH + H+ + 1-deoxy-D-xylulose5-phosphate  (cytosol)
   Genes: echa:ECHHL_0489

10. CAAX protease (rxn16686_c), EC 3.4.22.-, 3.4.24.84
   S-Farnesyl protein + H2O ⇌ Peptide + Protein C-terminal S-farnesyl-L-cysteine  (cytosol)
   Genes: pab:PAB0555

Genes: ech:ECH_0757, ech:ECH_0156, sth:STH1670, echs:ECHOSC_0445, echj:ECHJAX_0566, echa:ECHHL_0489, ech:ECH_0455, ech:ECH_0088, pab:PAB0555